One subsystem of Model Exported from COBRA Toolbox (emilpaulitz/PCM), a genome-scale metabolic model of Arabidopsis thaliana: 3 reactions and 6 genes.

- Adenosine 5-triphosphate + GMP ⇌ Adenosine 5-diphosphate + Guanosine diphosphate + 2 H+, proton in the chloroplast. ATP:GMP phosphotransferase (EC 2.7.4.8), encoded by lcl_NC_003074.8_prot_NP_566276.1_1061. Imported from aragem model, gpr from Uniprot
- H2O, water + NAD+ + H+, proton + Inosine 5-Monophosphate ⇌ NADH + Xanthosine 5'-phosphate in the chloroplast. IMP:NAD+ oxidoreductase (EC 1.1.1.205), no gene assigned. Evidence and GPR from Uniprot or BRENDA
- Adenosine 5-triphosphate + Guanosine diphosphate → Adenosine 5-diphosphate + Guanosine triphosphate in the chloroplast. ATP:GDP phosphotransferase (EC 2.7.4.6), encoded by NDPK2 or lcl_NC_003075.7_prot_NP_001190817.1_4229 or lcl_NC_003075.7_prot_NP_192839.1_1559 or lcl_NC_003075.7_prot_NP_567690.1_4233 or lcl_NC_003076.8_prot_NP_568970.2_10125.

Genes: NDPK2, lcl_NC_003075.7_prot_NP_001190817.1_4229, lcl_NC_003075.7_prot_NP_192839.1_1559, lcl_NC_003075.7_prot_NP_567690.1_4233, lcl_NC_003076.8_prot_NP_568970.2_10125, lcl_NC_003074.8_prot_NP_566276.1_1061

Subsystem: MetaCyc:guanosine ribonucleotides de novo biosynthesis